One subsystem of PC (cumbof/muODE), a genome-scale metabolic model of an organism or community that the file does not name: 10 reactions and 2 genes.

reaction | equation | compartment | EC | gene rule | PMID
(S)-malate hydro-lyase (fumarate-forming) | L-Malate <-> H2O + Fumarate | cytosol | 4.2.1.2 | CP102288_1_58 | -
fumarate reductase | Fumarate + Menaquinol 8 -> Succinate + Menaquinone 8 | cytosol | 1.3.5.1 | CP102288_1_1916 | -
fumarate reductase complex (i.e. FRD, involved in anaerobic respiration, repressed in aerobic respiration) | Succinate + Ubiquinone-8 -> Fumarate + Ubiquinol-8 | cytosol | 1.3.5.1 | CP102288_1_1916 | -
fumarate reductase | Fumarate + 2-Demethylmenaquinol 8 -> Succinate + 2-Demethylmenaquinone 8 | cytosol | 1.3.5.1 | CP102288_1_1916 | -
Succinic dehydrogenase | Succinate + Ubiquinone-6 -> Fumarate + Ubiquinol-6 | cytosol | 1.3.5.1 | CP102288_1_1916 | -
fumarate reductase | Fumarate + Menaquinol6 -> Succinate + Menaquinone6 | cytosol | 1.3.5.1 | CP102288_1_1916 | -
succinate dehydrogenase (menaquinol 7:0 proton) | Fumarate [cytosol] + mql7 [extracellular space] <-> Succinate [cytosol] + Menaquinone 7 [extracellular space] | several | 1.3.5.1 | CP102288_1_1916 | -
succinate dehydrogenase (methylmenaquinol 7: 0proton) | Fumarate [cytosol] + methymenaquinol 7 [extracellular space] -> Succinate [cytosol] + methylmenaquinone 7 [extracellular space] | several | 1.3.5.1 | CP102288_1_1916 | -
pyruvate ferredoxin oxidoreductase | CO2 + H+ + Acetyl-CoA + 2 Reducedferredoxin <-> Pyruvate + CoA + 2 Oxidizedferredoxin | cytosol | 1.2.7.1 | - | -
2-oxoglutarate synthase | CO2 + H+ + Succinyl-CoA + 2 Reducedferredoxin <-> 2-Oxoglutarate + CoA + 2 Oxidizedferredoxin | cytosol | 1.2.7.3 | - | -

Subsystem: incomplete reductive TCA cycle